Pathway: Metabolic pathways - Synechocystis sp. IPPAS B-1465 (part 3 of 7)
KEGG pathway syo01100
Organism: Synechocystis sp. IPPAS B-1465 (Prokaryotes > Bacteria > Cyanobacteriota > Synechocystis)
Projected from a reference pathway through KEGG orthologs, so not all of it need apply to this organism.

## Fatty acid biosynthesis, initiation (module M00082, complete in this genome)
(1) Acetyl-CoA <=> Malonyl-CoA. ATP + Acetyl-CoA + HCO3- <=> ADP + Orthophosphate + Malonyl-CoA (R00742, EC 6.4.1.2). Catalysed by acetyl-CoA carboxylase, biotin carboxylase subunit: accC (C7I86_12210); acetyl-CoA carboxylase carboxyl transferase subunit alpha: C7I86_15975; acetyl-CoA carboxylase carboxyl transferase subunit beta: C7I86_11110; acetyl-CoA carboxylase biotin carboxyl carrier protein: C7I86_11950.
(2) Malonyl-CoA <=> Malonyl-[acyl-carrier protein]. Malonyl-CoA + Acyl-carrier protein <=> CoA + Malonyl-[acyl-carrier protein] (R01626, EC 2.3.1.39). Catalysed by [acyl-carrier-protein] S-malonyltransferase: fabD (C7I86_03585).
(3) From the substrate of step 1: Acetyl-CoA <=> Acetyl-[acyl-carrier protein]. Reaction R01624. No gene is listed for this step.
(4) Acetyl-[acyl-carrier protein] + Malonyl-[acyl-carrier protein] <=> Acetoacetyl-[acp]. Reaction R04355 (fabF, C7I86_07860), as in step 1 of module M00083.
* Alternative to steps 3-4: Acetyl-CoA + Malonyl-[acyl-carrier protein] <=> Acetoacetyl-[acp]. Acetyl-CoA + Malonyl-[acyl-carrier protein] <=> Acetoacetyl-[acp] + CoA + CO2 (R10707, EC 2.3.1.180). Catalysed by 3-oxoacyl-[acyl-carrier-protein] synthase III: C7I86_07465.

## Pyruvate oxidation, pyruvate => acetyl-CoA (module M00307, complete in this genome)
(1) Pyruvate + Thiamin diphosphate => 2-(alpha-Hydroxyethyl)thiamine diphosphate. Pyruvate + Thiamin diphosphate <=> 2-(alpha-Hydroxyethyl)thiamine diphosphate + CO2 (R00014, EC 1.2.4.1, 2.2.1.6). Catalysed by pyruvate dehydrogenase E1 component subunit alpha: pdhA (C7I86_10545); pyruvate dehydrogenase E1 component subunit beta: C7I86_04480; acetolactate synthase I/II/III large subunit: ilvB, C7I86_07295; acetolactate synthase I/III small subunit: ilvN.
(2) 2-(alpha-Hydroxyethyl)thiamine diphosphate + Enzyme N6-(lipoyl)lysine <=> [Dihydrolipoyllysine-residue acetyltransferase] S-acetyldihydrolipoyllysine + Thiamin diphosphate (R03270, EC 1.2.4.1). Catalysed by pyruvate dehydrogenase E1 component subunit alpha: pdhA; pyruvate dehydrogenase E1 component subunit beta: C7I86_04480.
(3) [Dihydrolipoyllysine-residue acetyltransferase] S-acetyldihydrolipoyllysine => Acetyl-CoA + Enzyme N6-(dihydrolipoyl)lysine. Acetyl-CoA + Enzyme N6-(dihydrolipoyl)lysine <=> CoA + [Dihydrolipoyllysine-residue acetyltransferase] S-acetyldihydrolipoyllysine (R02569, EC 2.3.1.12). Catalysed by pyruvate dehydrogenase E2 component (dihydrolipoyllysine-residue acetyltransferase): C7I86_10660.
* Alternative to steps 1-3: Pyruvate <=> Acetyl-CoA. Pyruvate + CoA + NAD+ <=> Acetyl-CoA + CO2 + NADH + H+ (R00209, EC 1.2.1.104). Catalysed by pyruvate dehydrogenase E1 component subunit alpha: pdhA; pyruvate dehydrogenase E1 component subunit beta: C7I86_04480; dihydrolipoyl dehydrogenase: lpdA; pyruvate dehydrogenase E2 component (dihydrolipoyllysine-residue acetyltransferase): C7I86_10660. Alternatively: 2 Reduced ferredoxin + Acetyl-CoA + CO2 + 2 H+ <=> 2 Oxidized ferredoxin + Pyruvate + CoA (R01196, EC 1.2.7.1). Catalysed by pyruvate-ferredoxin/flavodoxin oxidoreductase: nifJ (C7I86_14685). Alternatively: Pyruvate + CoA + Oxidized flavodoxin <=> Acetyl-CoA + CO2 + Reduced flavodoxin (R10866, EC 1.2.8.1). Catalysed by pyruvate-ferredoxin/flavodoxin oxidoreductase: nifJ.
(4) Enzyme N6-(dihydrolipoyl)lysine <=> Enzyme N6-(lipoyl)lysine. Enzyme N6-(dihydrolipoyl)lysine + NAD+ <=> Enzyme N6-(lipoyl)lysine + NADH + H+ (R07618, EC 1.8.1.4). Catalysed by dihydrolipoyl dehydrogenase: lpdA.

## dTDP-L-Rha biosynthesis, Glc-1P => dTDP-L-Rha (module M00793, complete in this genome)
(1) D-Glucose 1-phosphate <=> dTDP-glucose. dTTP + D-Glucose 1-phosphate <=> Diphosphate + dTDP-glucose (R02328, EC 2.7.7.24). Catalysed by glucose-1-phosphate thymidylyltransferase: C7I86_11780.
(2) dTDP-glucose <=> dTDP-4-oxo-6-deoxy-D-glucose. dTDP-glucose <=> dTDP-4-oxo-6-deoxy-D-glucose + H2O (R06513, EC 4.2.1.46). Catalysed by dTDP-glucose 4,6-dehydratase: rfbB (C7I86_13380).
(3) dTDP-4-oxo-6-deoxy-D-glucose <=> dTDP-4-dehydro-beta-L-rhamnose (R06514, EC 5.1.3.13). Catalysed by dTDP-4-dehydrorhamnose 3,5-epimerase: C7I86_01700, rfbC (C7I86_10535).
(4) dTDP-4-dehydro-beta-L-rhamnose <=> dTDP-L-rhamnose. dTDP-L-rhamnose + NADP+ <=> dTDP-4-dehydro-beta-L-rhamnose + NADPH + H+ (R02777, EC 1.1.1.133). Catalysed by dTDP-4-dehydrorhamnose reductase: rfbD (C7I86_00230).

## Glycogen biosynthesis, glucose-1P => glycogen/starch (module M00854, complete in this genome)
(1) D-Glucose 1-phosphate <=> UDP-glucose. UTP + D-Glucose 1-phosphate <=> Diphosphate + UDP-glucose (R00289, EC 2.7.7.9). Catalysed by UTP---glucose-1-phosphate uridylyltransferase: C7I86_09400.
(2) UDP-glucose <=> Amylose. Reaction R00292. No gene is listed for this step.
(3) From the substrate of step 1: D-Glucose 1-phosphate <=> ADP-glucose. ATP + D-Glucose 1-phosphate <=> Diphosphate + ADP-glucose (R00948, EC 2.7.7.27). Catalysed by glucose-1-phosphate adenylyltransferase: C7I86_16355.
(4) ADP-glucose <=> Amylose. ADP-glucose + Amylose <=> ADP + Amylose (R02421, EC 2.4.1.21). Catalysed by starch synthase: C7I86_00240, C7I86_10720.
(5) Amylose <=> Starch (R02110, EC 2.4.1.18). Catalysed by 1,4-alpha-glucan branching enzyme: C7I86_11020; 1,4-alpha-glucan branching enzyme: C7I86_15915.

## Lipoic acid biosynthesis, plants and bacteria, octanoyl-ACP => dihydrolipoyl-E2/H (module M00881, complete in this genome)
(1) Octanoyl-[acp] <=> [Lipoyl-carrier protein E2]-N6-octanoyl-L-lysine. Octanoyl-[acp] + Lipoyl-carrier protein E2 <=> [Lipoyl-carrier protein E2]-N6-octanoyl-L-lysine + Acyl-carrier protein (R12427, EC 2.3.1.181). Catalysed by lipoyl(octanoyl) transferase: C7I86_10705.
(2) [Lipoyl-carrier protein E2]-N6-octanoyl-L-lysine <=> Enzyme N6-(dihydrolipoyl)lysine. [Lipoyl-carrier protein E2]-N6-octanoyl-L-lysine + [Fe-S] cluster scaffold protein carrying a [4Fe-4S]2+ cluster + 2 S-Adenosyl-L-methionine + 2 Reduced [2Fe-2S] ferredoxin + 8 H+ <=> Enzyme N6-(dihydrolipoyl)lysine + [Fe-S] cluster scaffold protein + 2 Hydrogen sulfide + 4 Fe2+ + 2 L-Methionine + 2 5'-Deoxyadenosine + 2 Oxidized [2Fe-2S] ferredoxin (R12423, EC 2.8.1.8). Catalysed by lipoyl synthase: lipA (C7I86_02200), lipA (C7I86_05385).
(3) From the substrate of step 1: Octanoyl-[acp] <=> [Glycine cleavage system H]-N6-octanoyl-L-lysine. Octanoyl-[acp] + Glycine cleavage system H <=> [Glycine cleavage system H]-N6-octanoyl-L-lysine + Acyl-carrier protein (R12428, EC 2.3.1.181). Catalysed by lipoyl(octanoyl) transferase: C7I86_10705.
(4) [Glycine cleavage system H]-N6-octanoyl-L-lysine <=> Dihydrolipoylprotein. [Glycine cleavage system H]-N6-octanoyl-L-lysine + [Fe-S] cluster scaffold protein carrying a [4Fe-4S]2+ cluster + 2 S-Adenosyl-L-methionine + 2 Reduced [2Fe-2S] ferredoxin + 8 H+ <=> Dihydrolipoylprotein + [Fe-S] cluster scaffold protein + 2 Hydrogen sulfide + 4 Fe2+ + 2 L-Methionine + 2 5'-Deoxyadenosine + 2 Oxidized [2Fe-2S] ferredoxin (R12424, EC 2.8.1.8). Catalysed by lipoyl synthase: lipA.

## GDP-DDmanHep biosynthesis, sedoheptulose-7P => GDP-DDmanHep (module M01028, complete in this genome)
(1) Sedoheptulose 7-phosphate <=> D-glycero-alpha-D-manno-Heptose 7-phosphate (R09769, EC 5.3.1.28). Catalysed by D-sedoheptulose 7-phosphate isomerase: gmhA (C7I86_13540).
(2) D-glycero-alpha-D-manno-Heptose 7-phosphate <=> D-glycero-alpha-D-manno-Heptose 1,7-bisphosphate. D-glycero-alpha-D-manno-Heptose 7-phosphate + ATP <=> D-glycero-alpha-D-manno-Heptose 1,7-bisphosphate + ADP (R09770, EC 2.7.1.168). Catalysed by D-glycero-alpha-D-manno-heptose-7-phosphate kinase: C7I86_06370.
(3) D-glycero-alpha-D-manno-Heptose 1,7-bisphosphate <=> D-glycero-alpha-D-manno-Heptose 1-phosphate. D-glycero-alpha-D-manno-Heptose 1,7-bisphosphate + H2O <=> D-glycero-alpha-D-manno-Heptose 1-phosphate + Orthophosphate (R09771, EC 3.1.3.83). Catalysed by D-glycero-D-manno-heptose 1,7-bisphosphate phosphatase: C7I86_13535.
(4) D-glycero-alpha-D-manno-Heptose 1-phosphate <=> GDP-D-glycero-alpha-D-manno-heptose. D-glycero-alpha-D-manno-Heptose 1-phosphate + GTP <=> GDP-D-glycero-alpha-D-manno-heptose + Diphosphate (R09772, EC 2.7.7.71). Catalysed by D-glycero-alpha-D-manno-heptose 1-phosphate guanylyltransferase: C7I86_11615.

## Zeaxanthin biosynthesis, lycopene => beta-carotene => zeaxanthin (module M01045, complete in this genome)
(1) Lycopene <=> gamma-Carotene (R05341, EC 5.5.1.19). Catalysed by lycopene cyclase CruA: C7I86_10350; lycopene cyclase CruP: C7I86_14640.
(2) gamma-Carotene <=> beta-Carotene (R03824, EC 5.5.1.19). Catalysed by lycopene cyclase CruA: C7I86_10350; lycopene cyclase CruP: C7I86_14640.
(3) beta-Carotene => beta-Cryptoxanthin. beta-Carotene + 2 Reduced ferredoxin + H+ + Oxygen <=> beta-Cryptoxanthin + 2 Oxidized ferredoxin + H2O (R07558, EC 1.14.13.-). Catalysed by beta-carotene hydroxylase: C7I86_04605.
(4) beta-Cryptoxanthin => Zeaxanthin. beta-Cryptoxanthin + 2 Reduced ferredoxin + H+ + Oxygen <=> Zeaxanthin + 2 Oxidized ferredoxin + H2O (R07559, EC 1.14.13.-). Catalysed by beta-carotene hydroxylase: C7I86_04605.

## C10-C20 isoprenoid biosynthesis, bacteria (module M00364, complete in this genome)
(1) Dimethylallyl diphosphate + Isopentenyl diphosphate <=> Geranyl diphosphate. Dimethylallyl diphosphate + Isopentenyl diphosphate <=> Diphosphate + Geranyl diphosphate (R01658, EC 2.5.1.1). Catalysed by geranylgeranyl diphosphate synthase, type II: C7I86_00580.
(2) Geranyl diphosphate + Isopentenyl diphosphate <=> trans,trans-Farnesyl diphosphate. Geranyl diphosphate + Isopentenyl diphosphate <=> Diphosphate + trans,trans-Farnesyl diphosphate (R02003, EC 2.5.1.10). Catalysed by geranylgeranyl diphosphate synthase, type II: C7I86_00580.
(3) trans,trans-Farnesyl diphosphate + Isopentenyl diphosphate <=> Geranylgeranyl diphosphate. trans,trans-Farnesyl diphosphate + Isopentenyl diphosphate <=> Diphosphate + Geranylgeranyl diphosphate (R02061, EC 2.5.1.29). Catalysed by geranylgeranyl diphosphate synthase, type II: C7I86_00580.

## Proline biosynthesis, glutamate => proline (module M00015, complete in this genome)
(1) L-Glutamate <=> L-Glutamyl 5-phosphate. ATP + L-Glutamate <=> ADP + L-Glutamyl 5-phosphate (R00239, EC 2.7.2.11). Catalysed by glutamate 5-kinase: proB (C7I86_02690).
(2) L-Glutamyl 5-phosphate <=> L-Glutamate 5-semialdehyde. L-Glutamate 5-semialdehyde + Orthophosphate + NADP+ <=> L-Glutamyl 5-phosphate + NADPH + H+ (R03313, EC 1.2.1.41). Catalysed by glutamate-5-semialdehyde dehydrogenase: C7I86_12255, proA (C7I86_12740).
(3) L-Glutamate 5-semialdehyde <=> (S)-1-Pyrroline-5-carboxylate. L-Glutamate 5-semialdehyde <=> (S)-1-Pyrroline-5-carboxylate + H2O (R03314). Non-enzymatic.
(4) (S)-1-Pyrroline-5-carboxylate <=> L-Proline. L-Proline + NADP+ <=> (S)-1-Pyrroline-5-carboxylate + NADPH + H+ (R01251, EC 1.5.1.2). Catalysed by pyrroline-5-carboxylate reductase: proC (C7I86_15570).

## Sulfoquinovosyldiacylglycerol (SQDG) biosynthesis, glucose-1P => SQDG (module M01048, complete in this genome)
(1) D-Glucose 1-phosphate <=> UDP-glucose. Reaction R00289 (C7I86_09400), as in step 1 of module M00854.
(2) UDP-glucose <=> UDP-6-sulfoquinovose. UDP-glucose + Sulfite <=> UDP-6-sulfoquinovose + H2O (R05775, EC 3.13.1.1). Catalysed by UDP-sulfoquinovose synthase: C7I86_02995.
(3) UDP-6-sulfoquinovose + 1,2-Diacyl-sn-glycerol <=> Sulfoquinovosyldiacylglycerol. UDP-6-sulfoquinovose + 1,2-Diacyl-sn-glycerol <=> Sulfoquinovosyldiacylglycerol + UDP (R06867). Catalysed by sulfoquinovosyltransferase: C7I86_11175.

## Cysteine biosynthesis, serine => cysteine (module M00021, complete in this genome)
(1) L-Serine <=> O-Acetyl-L-serine. L-Serine + Acetyl-CoA <=> O-Acetyl-L-serine + CoA (R00586, EC 2.3.1.30). Catalysed by serine O-acetyltransferase: cysE (C7I86_08255).
(2) O-Acetyl-L-serine + Hydrogen sulfide <=> L-Cysteine. O-Acetyl-L-serine + Hydrogen sulfide <=> L-Cysteine + Acetate (R00897, EC 2.5.1.47). Catalysed by cysteine synthase: C7I86_00445, cysK (C7I86_04505).

## Assimilatory nitrate reduction, nitrate => ammonia (module M00531, complete in this genome)
(1) Nitrate <=> Nitrite. Nitrite + H2O + 2 Oxidized ferredoxin <=> Nitrate + 2 Reduced ferredoxin (R00791, EC 1.7.7.2). Catalysed by ferredoxin-nitrate reductase: C7I86_04720.
(2) Nitrite <=> Ammonia. Ammonia + 2 H2O + 6 Oxidized ferredoxin <=> Nitrite + 6 Reduced ferredoxin + 6 H+ (R00790, EC 1.7.7.1). Catalysed by ferredoxin-nitrite reductase: C7I86_13015.

## Phosphate acetyltransferase-acetate kinase pathway, acetyl-CoA => acetate (module M00579, complete in this genome)
(1) Acetyl-CoA <=> Acetyl phosphate. Acetyl-CoA + Orthophosphate <=> CoA + Acetyl phosphate (R00230, EC 2.3.1.8). Catalysed by phosphate acetyltransferase: C7I86_05865.
(2) Acetyl phosphate <=> Acetate. ATP + Acetate <=> ADP + Acetyl phosphate (R00315, EC 2.7.2.1). Catalysed by acetate kinase: C7I86_03170.

## CAM (Crassulacean acid metabolism), dark (module M00168, complete in this genome)
(1) Phosphoenolpyruvate + CO2 <=> Oxaloacetate. Orthophosphate + Oxaloacetate <=> H2O + Phosphoenolpyruvate + CO2 (R00345, EC 4.1.1.31). Catalysed by phosphoenolpyruvate carboxylase: C7I86_09470.
(2) Oxaloacetate <=> (S)-Malate. (S)-Malate + NAD+ <=> Oxaloacetate + NADH + H+ (R00342, EC 1.1.1.37). Catalysed by malate dehydrogenase: mdh (C7I86_13125).

## Proline degradation, proline => glutamate (module M00970, complete in this genome)
(1) L-Proline <=> (S)-1-Pyrroline-5-carboxylate. L-Proline + Quinone <=> (S)-1-Pyrroline-5-carboxylate + Hydroquinone (R01253, EC 1.5.5.2). Catalysed by RHH-type transcriptional regulator, proline utilization regulon repressor / proline dehydrogenase / delta 1-pyrroline-5-carboxylate dehydrogenase: pruA (C7I86_09345).
(2) (S)-1-Pyrroline-5-carboxylate <=> L-Glutamate 5-semialdehyde. L-Glutamate 5-semialdehyde <=> (S)-1-Pyrroline-5-carboxylate + H2O (R03314). Non-enzymatic.
(3) L-Glutamate 5-semialdehyde <=> L-Glutamate. L-Glutamate 5-semialdehyde + NADP+ + H2O <=> L-Glutamate + NADPH + H+ (R13148, EC 1.2.1.88). Catalysed by RHH-type transcriptional regulator, proline utilization regulon repressor / proline dehydrogenase / delta 1-pyrroline-5-carboxylate dehydrogenase: pruA.

## Citrate cycle (TCA cycle, Krebs cycle) (module M00009, partly present)
(1) Acetyl-CoA + Oxaloacetate <=> Citrate. Reaction R00351 (C7I86_12015), as in step 1 of module M00010.
(2) Citrate <=> Isocitrate. Reaction R01325 (acnB), as in step 2 of module M00010. Then: Reaction R01900 (acnB), as in step 2 of module M00010. Alternatively: Reaction R01324 (acnB), as in step 2 of module M00010.
(3) Isocitrate <=> 2-Oxoglutarate. Reaction R01899 (C7I86_01355), as in step 3 of module M00010. Then: Reaction R00268 (C7I86_01355), as in step 3 of module M00010. Alternatively: Reaction R00267 (C7I86_01355), as in step 3 of module M00010.
(4) 2-Oxoglutarate + Enzyme N6-(lipoyl)lysine => [Dihydrolipoyllysine-residue succinyltransferase] S-succinyldihydrolipoyllysine. Reaction R00621 then R03316 or R01700. No gene is listed for this step.
(5) [Dihydrolipoyllysine-residue succinyltransferase] S-succinyldihydrolipoyllysine => Succinyl-CoA + Enzyme N6-(dihydrolipoyl)lysine. Reaction R02570. No gene is listed for this step.
(6) Enzyme N6-(dihydrolipoyl)lysine <=> Enzyme N6-(lipoyl)lysine. Reaction R07618 (lpdA), as in step 4 of module M00307.
(7) Succinyl-CoA <=> Succinate. ATP + Succinate + CoA <=> ADP + Orthophosphate + Succinyl-CoA (R00405, EC 6.2.1.5). Catalysed by succinyl-CoA synthetase alpha subunit: C7I86_09405; succinyl-CoA synthetase beta subunit: C7I86_01925.
(8) Succinate <=> Fumarate. Quinone + Succinate <=> Hydroquinone + Fumarate (R02164, EC 1.3.5.1). Catalysed by succinate dehydrogenase flavoprotein subunit: C7I86_04875; succinate dehydrogenase iron-sulfur subunit: C7I86_06190, C7I86_13460; succinate dehydrogenase cytochrome b subunit: C7I86_12855.
(9) Fumarate <=> (S)-Malate. (S)-Malate <=> Fumarate + H2O (R01082, EC 4.2.1.2). Catalysed by fumarate hydratase, class II: fumC (C7I86_11675).
(10) (S)-Malate <=> Oxaloacetate. Reaction R00342 (mdh), as in step 2 of module M00168.

## Cobalamin biosynthesis, anaerobic, uroporphyrinogen III => sirohydrochlorin => cobyrinate a,c-diamide (module M00924, partly present)
(1) Uroporphyrinogen III <=> Precorrin 2. 2 S-Adenosyl-L-methionine + Uroporphyrinogen III <=> 2 S-Adenosyl-L-homocysteine + Precorrin 2 (R03194, EC 2.1.1.107). Catalysed by uroporphyrin-III C-methyltransferase: cobA (C7I86_12710); uroporphyrinogen III methyltransferase / synthase: cobA.
(2) Precorrin 2 <=> Sirohydrochlorin. Reaction R03947. No gene is listed for this step.
(3) Sirohydrochlorin <=> Cobalt-sirohydrochlorin. Sirohydrochlorin + Cobalt ion <=> Cobalt-sirohydrochlorin + 2 H+ (R05807, EC 4.99.1.3). Catalysed by sirohydrochlorin cobaltochelatase: C7I86_14785.
(4) Cobalt-sirohydrochlorin <=> Cobalt-factor III. Cobalt-sirohydrochlorin + S-Adenosyl-L-methionine <=> Cobalt-factor III + S-Adenosyl-L-homocysteine (R05808, EC 2.1.1.151). Catalysed by precorrin-2/cobalt-factor-2 C20-methyltransferase: cobI (C7I86_05780).
(5) Cobalt-factor III <=> Cobalt-precorrin 4. S-Adenosyl-L-methionine + Cobalt-factor III + Reduced acceptor <=> S-Adenosyl-L-homocysteine + Cobalt-precorrin 4 + Acceptor (R11580, EC 2.1.1.272). Catalysed by cobalt-precorrin 5A hydrolase / cobalt-factor III methyltransferase / precorrin-3B C17-methyltransferase: cobJ (C7I86_01570).
(6) Cobalt-precorrin 4 <=> Cobalt-precorrin 5A. Cobalt-precorrin 4 + S-Adenosyl-L-methionine <=> Cobalt-precorrin 5A + S-Adenosyl-L-homocysteine (R05810, EC 2.1.1.271). Catalysed by precorrin-4/cobalt-precorrin-4 C11-methyltransferase: cobM (C7I86_00640).
(7) Cobalt-precorrin 5A <=> Cobalt-precorrin 5B. Cobalt-precorrin 5A + H2O <=> Cobalt-precorrin 5B + Acetaldehyde (R07772, EC 3.7.1.12). Catalysed by cobalt-precorrin 5A hydrolase / cobalt-factor III methyltransferase / precorrin-3B C17-methyltransferase: cobJ.
(8) Cobalt-precorrin 5B <=> Cobalt-precorrin 6. Cobalt-precorrin 5B + S-Adenosyl-L-methionine <=> Cobalt-precorrin 6 + S-Adenosyl-L-homocysteine (R07773, EC 2.1.1.195). Catalysed by cobalt-precorrin-5B (C1)-methyltransferase: C7I86_04580.
(9) Cobalt-precorrin 6 <=> Cobalt-dihydro-precorrin 6. Cobalt-precorrin 6 + NADH + H+ <=> Cobalt-dihydro-precorrin 6 + NAD+ (R05812, EC 1.3.1.106). Catalysed by precorrin-6A/cobalt-precorrin-6A reductase: C7I86_00735.
(10) Cobalt-dihydro-precorrin 6 <=> Cobalt-precorrin 7. Cobalt-dihydro-precorrin 6 + S-Adenosyl-L-methionine <=> Cobalt-precorrin 7 + S-Adenosyl-L-homocysteine + CO2 (R07774, EC 2.1.1.196). Catalysed by precorrin-6B C5,15-methyltransferase / cobalt-precorrin-6B C5,C15-methyltransferase: C7I86_14010; cobalt-precorrin-6B (C15)-methyltransferase: cbiT (C7I86_05250).
(11) Cobalt-precorrin 7 <=> Cobalt-precorrin 8. Cobalt-precorrin 7 + S-Adenosyl-L-methionine <=> Cobalt-precorrin 8 + S-Adenosyl-L-homocysteine (R07775, EC 2.1.1.289). Catalysed by precorrin-6B C5,15-methyltransferase / cobalt-precorrin-6B C5,C15-methyltransferase: C7I86_14010.
(12) Cobalt-precorrin 8 <=> Cobyrinate (R05814, EC 5.4.99.60). Catalysed by precorrin-8X/cobalt-precorrin-8 methylmutase: C7I86_08635, C7I86_09500, C7I86_14345.
(13) Cobyrinate <=> Cob(II)yrinate a,c diamide. Cobyrinate + 2 L-Glutamine + 2 ATP + 2 H2O <=> Cob(II)yrinate a,c diamide + 2 L-Glutamate + 2 ADP + 2 Orthophosphate (R05815, EC 6.3.5.11). Catalysed by cobyrinic acid a,c-diamide synthase: C7I86_02315.

## Tetrahydrofolate biosynthesis, GTP => THF (module M00126, partly present)
(1) GTP <=> Formamidopyrimidine nucleoside triphosphate. Reaction R00428 (folE), as in step 1 of module M00988.
(2) Formamidopyrimidine nucleoside triphosphate <=> 2,5-Diaminopyrimidine nucleoside triphosphate. Reaction R05046 (folE), as in step 2 of module M00988.
(3) 2,5-Diaminopyrimidine nucleoside triphosphate <=> 2,5-Diamino-6-(5'-triphosphoryl-3',4'-trihydroxy-2'-oxopentyl)-amino-4-oxopyrimidine. Reaction R05048 (folE), as in step 3 of module M00988.
(4) 2,5-Diamino-6-(5'-triphosphoryl-3',4'-trihydroxy-2'-oxopentyl)-amino-4-oxopyrimidine <=> 7,8-Dihydroneopterin 3'-triphosphate. Reaction R04639 (folE), as in step 4 of module M00988.
(5) 7,8-Dihydroneopterin 3'-triphosphate <=> Dihydroneopterin phosphate. Reaction R04638. No gene is listed for this step.
(6) Dihydroneopterin phosphate <=> 7,8-Dihydroneopterin. Reaction R04621. No gene is listed for this step.
(7) 7,8-Dihydroneopterin <=> 6-(Hydroxymethyl)-7,8-dihydropterin. 7,8-Dihydroneopterin <=> Glycolaldehyde + 6-(Hydroxymethyl)-7,8-dihydropterin (R03504, EC 4.1.2.25). Catalysed by 7,8-dihydroneopterin aldolase/epimerase/oxygenase: folB (C7I86_09690).
(8) 6-(Hydroxymethyl)-7,8-dihydropterin <=> 6-Hydroxymethyl-7,8-dihydropterin diphosphate. ATP + 6-(Hydroxymethyl)-7,8-dihydropterin <=> AMP + 6-Hydroxymethyl-7,8-dihydropterin diphosphate (R03503, EC 2.7.6.3). Catalysed by 2-amino-4-hydroxy-6-hydroxymethyldihydropteridine diphosphokinase: folK (C7I86_00900).
(9) From the product of step 7: 6-(Hydroxymethyl)-7,8-dihydropterin <=> Dihydropteroate. 6-(Hydroxymethyl)-7,8-dihydropterin + 4-Aminobenzoate <=> Dihydropteroate + H2O (R03066, EC 2.5.1.15). Catalysed by dihydropteroate synthase: folP (C7I86_03615).
(10) From the product of step 8: 6-Hydroxymethyl-7,8-dihydropterin diphosphate <=> Dihydropteroate. 6-Hydroxymethyl-7,8-dihydropterin diphosphate + 4-Aminobenzoate <=> Diphosphate + Dihydropteroate (R03067, EC 2.5.1.15). Catalysed by dihydropteroate synthase: folP.
(11) Dihydropteroate <=> Dihydrofolate. ATP + Dihydropteroate + L-Glutamate <=> ADP + Orthophosphate + Dihydrofolate (R02237, EC 6.3.2.12, 6.3.2.17). Catalysed by dihydrofolate synthase / folylpolyglutamate synthase: C7I86_06855.
(12) Dihydrofolate <=> Tetrahydrofolate. Reaction R00936 or R00939. No gene is listed for this step.

## Histidine biosynthesis, PRPP => histidine (module M00026, partly present)
(1) 5-Phospho-alpha-D-ribose 1-diphosphate <=> 1-(5-Phospho-D-ribosyl)-ATP. 1-(5-Phospho-D-ribosyl)-ATP + Diphosphate <=> ATP + 5-Phospho-alpha-D-ribose 1-diphosphate (R01071, EC 2.4.2.17). Catalysed by ATP phosphoribosyltransferase: C7I86_15105; ATP phosphoribosyltransferase regulatory subunit: C7I86_15690.
(2) 1-(5-Phospho-D-ribosyl)-ATP <=> Phosphoribosyl-AMP. 1-(5-Phospho-D-ribosyl)-ATP + H2O <=> Phosphoribosyl-AMP + Diphosphate (R04035, EC 3.6.1.31). Catalysed by phosphoribosyl-AMP cyclohydrolase / phosphoribosyl-ATP pyrophosphohydrolase: C7I86_16640.
(3) Phosphoribosyl-AMP <=> 5-(5-Phospho-D-ribosylaminoformimino)-1-(5-phosphoribosyl)-imidazole-4-carboxamide. Phosphoribosyl-AMP + H2O <=> 5-(5-Phospho-D-ribosylaminoformimino)-1-(5-phosphoribosyl)-imidazole-4-carboxamide (R04037, EC 3.5.4.19). Catalysed by phosphoribosyl-AMP cyclohydrolase / phosphoribosyl-ATP pyrophosphohydrolase: C7I86_16640.
(4) 5-(5-Phospho-D-ribosylaminoformimino)-1-(5-phosphoribosyl)-imidazole-4-carboxamide <=> N-(5'-Phospho-D-1'-ribulosylformimino)-5-amino-1-(5''-phospho-D-ribosyl)-4-imidazolecarboxamide (R04640, EC 5.3.1.16). Catalysed by phosphoribosylformimino-5-aminoimidazole carboxamide ribotide isomerase: C7I86_15490.
(5) N-(5'-Phospho-D-1'-ribulosylformimino)-5-amino-1-(5''-phospho-D-ribosyl)-4-imidazolecarboxamide <=> D-erythro-1-(Imidazol-4-yl)glycerol 3-phosphate. N-(5'-Phospho-D-1'-ribulosylformimino)-5-amino-1-(5''-phospho-D-ribosyl)-4-imidazolecarboxamide + L-Glutamine <=> D-erythro-1-(Imidazol-4-yl)glycerol 3-phosphate + 1-(5'-Phosphoribosyl)-5-amino-4-imidazolecarboxamide + L-Glutamate (R04558, EC 4.3.2.10). Catalysed by imidazole glycerol-phosphate synthase subunit HisF: C7I86_08395; imidazole glycerol-phosphate synthase subunit HisH: C7I86_13585.
(6) D-erythro-1-(Imidazol-4-yl)glycerol 3-phosphate <=> 3-(Imidazol-4-yl)-2-oxopropyl phosphate. D-erythro-1-(Imidazol-4-yl)glycerol 3-phosphate <=> 3-(Imidazol-4-yl)-2-oxopropyl phosphate + H2O (R03457, EC 4.2.1.19). Catalysed by imidazoleglycerol-phosphate dehydratase: C7I86_13650.
(7) 3-(Imidazol-4-yl)-2-oxopropyl phosphate <=> L-Histidinol phosphate. L-Histidinol phosphate + 2-Oxoglutarate <=> 3-(Imidazol-4-yl)-2-oxopropyl phosphate + L-Glutamate (R03243, EC 2.6.1.9). Catalysed by histidinol-phosphate aminotransferase: hisC (C7I86_06655).
(8) L-Histidinol phosphate <=> L-Histidinol. Reaction R03013. No gene is listed for this step.
(9) L-Histidinol <=> L-Histidinal. L-Histidinol + NAD+ <=> L-Histidinal + NADH + H+ (R03012, EC 1.1.1.23). Catalysed by histidinol dehydrogenase: C7I86_02015, hisD (C7I86_02605).
(10) L-Histidinal <=> L-Histidine. L-Histidinal + H2O + NAD+ <=> L-Histidine + NADH + H+ (R01163, EC 1.1.1.23). Catalysed by histidinol dehydrogenase: C7I86_02015, hisD.

## Cobalamin biosynthesis, cobyrinate a,c-diamide => cobalamin (module M00122, partly present)
(1) Cob(II)yrinate a,c diamide <=> Adenosyl cobyrinate a,c diamide. 2 ATP + 2 Cob(II)yrinate a,c diamide + [Reduced NADPH---hemoprotein reductase] <=> 2 Triphosphate + 2 Adenosyl cobyrinate a,c diamide + [Oxidized NADPH---hemoprotein reductase] (R12184, EC 2.5.1.17). Catalysed by cob(I)alamin adenosyltransferase: cobO (C7I86_07050).
(2) Adenosyl cobyrinate a,c diamide <=> Adenosyl cobyrinate hexaamide. Adenosyl cobyrinate a,c diamide + 4 L-Glutamine + 4 ATP + 4 H2O <=> Adenosyl cobyrinate hexaamide + 4 L-Glutamate + 4 Orthophosphate + 4 ADP (R05225, EC 6.3.5.10). Catalysed by adenosylcobyric acid synthase: C7I86_13885.
(3) Adenosyl cobyrinate hexaamide <=> Adenosyl cobinamide. ATP + Adenosyl cobyrinate hexaamide + (R)-1-Aminopropan-2-ol <=> ADP + Orthophosphate + Adenosyl cobinamide (R07302, EC 6.3.1.10). Catalysed by adenosylcobinamide-phosphate synthase: C7I86_10455.
(4) Adenosyl cobinamide <=> Adenosyl cobinamide phosphate. Adenosyl cobinamide + ATP <=> Adenosyl cobinamide phosphate + ADP (R05221, EC 2.7.1.156). Catalysed by adenosylcobinamide kinase / adenosylcobinamide-phosphate guanylyltransferase: C7I86_11755. Alternatively: Adenosyl cobinamide + GTP <=> Adenosyl cobinamide phosphate + GDP (R06558, EC 2.7.1.156). Catalysed by adenosylcobinamide kinase / adenosylcobinamide-phosphate guanylyltransferase: C7I86_11755.
* Alternative to steps 3-4: Adenosyl cobyrinate hexaamide <=> Adenosyl cobinamide phosphate. Adenosyl cobyrinate hexaamide + D-1-Aminopropan-2-ol O-phosphate + ATP <=> Adenosyl cobinamide phosphate + ADP + Orthophosphate (R06529, EC 6.3.1.10). Catalysed by adenosylcobinamide-phosphate synthase: C7I86_10455.
(5) Adenosyl cobinamide phosphate <=> Adenosine-GDP-cobinamide. Adenosyl cobinamide phosphate + GTP <=> Adenosine-GDP-cobinamide + Diphosphate (R05222, EC 2.7.7.62). Catalysed by adenosylcobinamide kinase / adenosylcobinamide-phosphate guanylyltransferase: C7I86_11755.
(6) New starting compound: Dimethylbenzimidazole <=> N1-(5-Phospho-alpha-D-ribosyl)-5,6-dimethylbenzimidazole. Reaction R04148. No gene is listed for this step.
(7) N1-(5-Phospho-alpha-D-ribosyl)-5,6-dimethylbenzimidazole <=> alpha-Ribazole. N1-(5-Phospho-alpha-D-ribosyl)-5,6-dimethylbenzimidazole + H2O <=> alpha-Ribazole + Orthophosphate (R04594, EC 3.1.3.73). Catalysed by alpha-ribazole phosphatase: C7I86_04750.
(8) Adenosine-GDP-cobinamide + alpha-Ribazole <=> Cobamide coenzyme. Cobamide coenzyme + GMP <=> Adenosine-GDP-cobinamide + alpha-Ribazole (R05223, EC 2.7.8.26). Catalysed by adenosylcobinamide-GDP ribazoletransferase: C7I86_12510.

## Phylloquinone biosynthesis, chorismate (+ phytyl-PP) => phylloquinol (module M00932, partly present)
(1) Chorismate <=> Isochorismate (R01717, EC 5.4.4.2). Catalysed by menaquinone-specific isochorismate synthase: C7I86_08065.
(2) Isochorismate <=> 2-Succinyl-5-enolpyruvyl-6-hydroxy-3-cyclohexene-1-carboxylate. Isochorismate + 2-Oxoglutarate <=> 2-Succinyl-5-enolpyruvyl-6-hydroxy-3-cyclohexene-1-carboxylate + CO2 (R08165, EC 2.2.1.9). Catalysed by 2-succinyl-5-enolpyruvyl-6-hydroxy-3-cyclohexene-1-carboxylate synthase: C7I86_12565.
(3) 2-Succinyl-5-enolpyruvyl-6-hydroxy-3-cyclohexene-1-carboxylate <=> (1R,6R)-6-Hydroxy-2-succinylcyclohexa-2,4-diene-1-carboxylate. Reaction R08166. No gene is listed for this step.
(4) (1R,6R)-6-Hydroxy-2-succinylcyclohexa-2,4-diene-1-carboxylate <=> 2-Succinylbenzoate. 2-Succinylbenzoate + H2O <=> (1R,6R)-6-Hydroxy-2-succinylcyclohexa-2,4-diene-1-carboxylate (R04031, EC 4.2.1.113). Catalysed by o-succinylbenzoate synthase: menC (C7I86_11935).
(5) 2-Succinylbenzoate <=> 2-Succinylbenzoyl-CoA. ATP + 2-Succinylbenzoate + CoA <=> AMP + Diphosphate + 2-Succinylbenzoyl-CoA (R04030, EC 6.2.1.26). Catalysed by o-succinylbenzoate---CoA ligase: C7I86_12335.
(6) 2-Succinylbenzoyl-CoA <=> 1,4-Dihydroxy-2-naphthoyl-CoA. 2-Succinylbenzoyl-CoA <=> 1,4-Dihydroxy-2-naphthoyl-CoA + H2O (R07263, EC 4.1.3.36). Catalysed by naphthoate synthase: C7I86_04955.
(7) 1,4-Dihydroxy-2-naphthoyl-CoA <=> 1,4-Dihydroxy-2-naphthoate. 1,4-Dihydroxy-2-naphthoyl-CoA + H2O <=> 1,4-Dihydroxy-2-naphthoate + CoA (R07262, EC 3.1.2.28). Catalysed by 1,4-dihydroxy-2-naphthoyl-CoA hydrolase: C7I86_12900.
(8) 1,4-Dihydroxy-2-naphthoate <=> 2-Carboxy-1,4-naphthoquinone. Reaction R12254. No gene is listed for this step.
(9) 2-Carboxy-1,4-naphthoquinone + Phytyl diphosphate <=> 2-Phytyl-1,4-naphthoquinone. Phytyl diphosphate + 2-Carboxy-1,4-naphthoquinone <=> 2-Phytyl-1,4-naphthoquinone + Diphosphate + CO2 (R12255, EC 2.5.1.130). Catalysed by 2-carboxy-1,4-naphthoquinone phytyltransferase: menA (C7I86_07530).
